Cardiolipin Biosynthesis CL(12:0/i-13:0/i-13:0/i-22:0) (SMP0267768)

Organism: Mus musculus
Category: Metabolite Pathway / Metabolic

Reactions among these elements:
1. Dihydroxyacetone phosphate + NADH => Glycerol 3-phosphate + NAD; enzyme: Glycerol-3-phosphate dehydrogenase [NAD(+)], cytoplasmic (Gpd1)
2. Lauroyl-CoA + Glycerol 3-phosphate => Coenzyme A + LysoPA(12:0/0:0); enzyme: Glycerol-3-phosphate acyltransferase (Gpam), glycerol-3-phosphate acyltransferase

Proteins:
Glycerol-3-phosphate dehydrogenase [NAD(+)], cytoplasmic (Gpd1, P13707); Glycerol-3-phosphate dehydrogenase [NAD(+)], cytoplasmic (Gpd1, Q5DTS5); 1-Acyl-sn-glycerol-3-phosphate acyltransferase epsilon (Agpat5, Q9D1E8); 1-acyl-sn-glycerol-3-phosphate acyltransferase epsilon (Agpat5, Q8CGN6); Phosphatidate cytidylyltransferase 2 (Cds2, Q99L43); Phosphatidate cytidylyltransferase 2 (Cds2, Q6NSU1); CDP-diacylglycerol--glycerol-3-phosphate 3-phosphatidyltransferase, mitochondrial (Pgs1, Q8BHF7); CDP-diacylglycerol--glycerol-3-phosphate 3-phosphatidyltransferase, mitochondrial (Pgs1, Q8R4R7); Phosphatidylglycerophosphatase and protein-tyrosine phosphatase 1 (Ptpmt1, Q66GT5); Phosphatidylglycerophosphatase and protein-tyrosine phosphatase 1 (Ptpmt1, Q9D622); Glycerol-3-phosphate acyltransferase; Cardiolipin synthase

Genes in the diagram:
Gpam, Crls1

Metabolites:
CDP-DG(i-13:0/i-22:0); Coenzyme A; Cytidine monophosphate; Cytidine triphosphate; Dihydroxyacetone phosphate; Glycerol 3-phosphate; Hydrogen Ion; Isotridecanoyl-CoA; Lauroyl-CoA; LysoPA(12:0/0:0); NAD; NADH; PG(16:0/16:0); Phosphate; Pyrophosphate; Water

Description:
Cardiolipin (CL) is an important component of the inner mitochondrial membrane where it constitutes about 20% of the total lipid composition. It is essential for the optimal function of numerous enzymes that are involved in mitochondrial energy metabolism (Wikipedia). Cardiolipin biosynthesis occurs mainly in the mitochondria, but there also exists an alternative synthesis route for CDP-diacylglycerol that takes place in the endoplasmic reticulum. This second route may supplement this pathway. All membrane-localized enzymes are coloured dark green in the image. First, dihydroxyacetone phosphate (or glycerone phosphate) from glycolysis is used by the cytosolic enzyme glycerol-3-phosphate dehydrogenase [NAD(+)] to synthesize sn-glycerol 3-phosphate. Second, the mitochondrial outer membrane enzyme glycerol-3-phosphate acyltransferase esterifies an acyl-group to the sn-1 position of sn-glycerol 3-phosphate to form 1-acyl-sn-glycerol 3-phosphate (lysophosphatidic acid or LPA). Third, the enzyme 1-acyl-sn-glycerol-3-phosphate acyltransferase converts LPA into phosphatidic acid (PA or 1,2-diacyl-sn-glycerol 3-phosphate) by esterifying an acyl-group to the sn-2 position of the glycerol backbone. PA is then transferred to the inner mitochondrial membrane to continue cardiolipin synthesis. Fourth, magnesium-dependent phosphatidate cytidylyltransferase catalyzes the conversion of PA into CDP-diacylglycerol. Fifth, CDP-diacylglycerol--glycerol-3-phosphate 3-phosphatidyltransferase synthesizes phosphatidylglycerophosphate (PGP). Sixth, phosphatidylglycerophosphatase and protein-tyrosine phosphatase dephosphorylates PGP to form phosphatidylglycerol (PG). Last, cardiolipin synthase catalyzes the synthesis of cardiolipin by transferring a phosphatidyl group from a second CDP-diacylglycerol to PG. It requires a divalent metal cation cofactor.

References:
PMID 3027100, PMID 3755721, PMID 3015943, PMID 1721057, PMID 16682971, PMID 16141072